blankName (saracardoso/Metabolic_Models): Beta oxidation of even-chain fatty acids (peroxisomal)
Organism: Homo sapiens
50 reactions and 9 genes.

reaction | equation | compartment | EC | gene rule | PMID
MAR03053 | 12,15,18,21-tetracosatetraenoyl-CoA + 11 CoA + 11 H2O + 11 NAD+ + 7 O2 -> 12 acetyl-CoA + 11 H+ + 7 H2O2 + 11 NADH | peroxisome | - | - | -
MAR03054 | (9Z,12Z,15Z,18Z,21Z)-tetracosapentaenoyl-CoA + 11 CoA + 11 H2O + 11 NAD+ + 6 O2 -> 12 acetyl-CoA + 11 H+ + 6 H2O2 + 11 NADH | peroxisome | - | - | - Closed in the default model.
MAR03055 | (9Z,12Z,15Z,18Z)-tetracosatetraenoyl-CoA + 11 CoA + 11 H2O + 11 NAD+ + 11 O2 -> 12 acetyl-CoA + 3 H+ + 11 H2O2 + 11 NADH | peroxisome | - | - | - Closed in the default model.
MAR03057 | hexacosanoyl-CoA + O2 -> (2E)-hexacosenoyl-CoA + H2O2 | peroxisome | 1.3.3.6 | ACOX3 or ACOX1 | 7876265, 17458872
MAR03058 | (2E)-hexacosenoyl-CoA + H2O -> 3-hydroxyhexacosanoyl-CoA | peroxisome | 4.2.1.17 | HADHA and EHHADH and ECI1 and ECI2 | 16385454, 8902629, 9089413
MAR03059 | 3-hydroxyhexacosanoyl-CoA + NAD+ -> 3-oxohexacosanoyl-CoA + H+ + NADH | peroxisome | 1.1.1.35, 1.1.1.211 | ACAA1 and EHHADH and HSD17B4 | 16385454, 8902629, 9089413
MAR03060 | 3-oxohexacosanoyl-CoA + CoA -> acetyl-CoA + tetracosanoyl-CoA | peroxisome | 2.3.1.16 | ACAA1 and MYO5B | 1679347
MAR03062 | O2 + tetracosanoyl-CoA -> (2E)-tetracosenoyl-CoA + H2O2 | peroxisome | 1.3.3.6 | ACOX3 or ACOX1 | -
MAR03063 | (2E)-tetracosenoyl-CoA + H2O -> 3-hydroxytetracosanoyl-CoA | peroxisome | 4.2.1.17 | HADHA and EHHADH and ECI1 and ECI2 | -
MAR03064 | 3-hydroxytetracosanoyl-CoA + NAD+ -> 3-oxotetracosanoyl-CoA + H+ + NADH | peroxisome | 1.1.1.35, 1.1.1.211 | ACAA1 and EHHADH and HSD17B4 | -
MAR03065 | 3-oxotetracosanoyl-CoA + CoA -> acetyl-CoA + docosanoyl-CoA | peroxisome | 2.3.1.16 | ACAA1 and MYO5B | -
MAR03066 | docosanoyl-CoA + O2 -> (2E)-docosenoyl-CoA + H2O2 | peroxisome | 1.3.3.6 | ACOX3 or ACOX1 | -
MAR03067 | (2E)-docosenoyl-CoA + H2O -> 3-hydroxydocosanoyl-CoA | peroxisome | 4.2.1.17 | HADHA and EHHADH and ECI1 and ECI2 | -
MAR03068 | 3-hydroxydocosanoyl-CoA + NAD+ -> 3-oxodocosanoyl-CoA + H+ + NADH | peroxisome | 1.1.1.35, 1.1.1.211 | ACAA1 and EHHADH and HSD17B4 | -
MAR03069 | 3-oxodocosanoyl-CoA + CoA -> acetyl-CoA + eicosanoyl-CoA | peroxisome | 2.3.1.16 | ACAA1 and MYO5B | -
MAR03070 | eicosanoyl-CoA + O2 -> (2E)-eicosenoyl-CoA + H2O2 | peroxisome | 1.3.3.6 | ACOX3 or ACOX1 | -
MAR03071 | (2E)-eicosenoyl-CoA + H2O -> 3-hydroxyeicosanoyl-CoA | peroxisome | 4.2.1.17 | HADHA and EHHADH and ECI1 and ECI2 | -
MAR03072 | 3-hydroxyeicosanoyl-CoA + NAD+ -> 3-oxoeicosanoyl-CoA + H+ + NADH | peroxisome | 1.1.1.35, 1.1.1.211 | ACAA1 and EHHADH and HSD17B4 | -
MAR03073 | 3-oxoeicosanoyl-CoA + CoA -> acetyl-CoA + stearoyl-CoA | peroxisome | 2.3.1.16 | ACAA1 and MYO5B | -
MAR03074 | O2 + stearoyl-CoA -> (2E)-octadecenoyl-CoA + H2O2 | peroxisome | 1.3.3.6 | ACOX3 or ACOX1 | -
MAR03075 | (2E)-octadecenoyl-CoA + H2O -> 3-hydroxyoctadecanoyl-CoA | peroxisome | 4.2.1.17 | HADHA and EHHADH and ECI1 and ECI2 | -
MAR03076 | 3-hydroxyoctadecanoyl-CoA + NAD+ -> 3-oxooctadecanoyl-CoA + H+ + NADH | peroxisome | 1.1.1.35, 1.1.1.211 | ACAA1 and EHHADH and HSD17B4 | -
MAR03077 | 3-oxooctadecanoyl-CoA + CoA -> acetyl-CoA + palmitoyl-CoA | peroxisome | 2.3.1.16 | ACAA1 and MYO5B | -
MAR03078 | O2 + palmitoyl-CoA -> (2E)-hexadecenoyl-CoA + H2O2 | peroxisome | 1.3.3.6 | ACOX3 or ACOX1 | 17603022, 6240978, 7876265
MAR03079 | (2E)-hexadecenoyl-CoA + H2O -> (S)-3-hydroxyhexadecanoyl-CoA | peroxisome | 4.2.1.17 | HADHA and EHHADH and ECI1 and ECI2 | 8012501, 8188243
MAR03080 | (S)-3-hydroxyhexadecanoyl-CoA + NAD+ -> 3-oxopalmitoyl-CoA + H+ + NADH | peroxisome | 1.1.1.35, 1.1.1.211 | ACAA1 and EHHADH and HSD17B4 | 10231530, 10329704, 1550553, 1651711, 7150615, 8188243, 8687463, 9553139
MAR03081 | 3-oxopalmitoyl-CoA + CoA -> acetyl-CoA + myristoyl-CoA | peroxisome | 2.3.1.16 | ACAA1 and MYO5B | 10706581, 1121274, 1679347, 3194209, 6378901, 8241273
MAR03082 | myristoyl-CoA + O2 -> (2E)-tetradecenoyl-CoA + H2O2 | peroxisome | 1.3.3.6 | ACOX3 or ACOX1 | 17603022, 6240978, 7876265
MAR03083 | (2E)-tetradecenoyl-CoA + H2O -> (S)-3-hydroxytetradecanoyl-CoA | peroxisome | 4.2.1.17 | HADHA and EHHADH and ECI1 and ECI2 | 8012501, 8188243
MAR03084 | (S)-3-hydroxytetradecanoyl-CoA + NAD+ -> 3-oxotetradecanoyl-CoA + H+ + NADH | peroxisome | 1.1.1.35, 1.1.1.211 | ACAA1 and EHHADH and HSD17B4 | 10231530, 10329704, 1550553, 1651711, 7150615, 8188243, 8687463, 9553139
MAR03085 | 3-oxotetradecanoyl-CoA + CoA -> acetyl-CoA + lauroyl-CoA | peroxisome | 2.3.1.16 | ACAA1 and MYO5B | 1121274, 1679347, 3194209, 6378901, 8241273
MAR03086 | lauroyl-CoA + O2 -> (2E)-dodecenoyl-CoA + H2O2 | peroxisome | 1.3.3.6 | ACOX3 or ACOX1 | 17603022, 6240978, 7876265
MAR03087 | (2E)-dodecenoyl-CoA + H2O -> (S)-3-hydroxydodecanoyl-CoA | peroxisome | 4.2.1.17 | HADHA and EHHADH and ECI1 and ECI2 | 8012501, 8188243
MAR03088 | (S)-3-hydroxydodecanoyl-CoA + NAD+ -> 3-oxododecanoyl-CoA + H+ + NADH | peroxisome | 1.1.1.35, 1.1.1.211 | ACAA1 and EHHADH and HSD17B4 | 10231530, 10329704, 1550553, 1651711, 7150615, 8188243, 8687463, 9553139
MAR03089 | 3-oxododecanoyl-CoA + CoA -> acetyl-CoA + decanoyl-CoA | peroxisome | 2.3.1.16 | ACAA1 and MYO5B | 1121274, 1679347, 3194209, 6378901, 8241273
MAR03090 | decanoyl-CoA + O2 -> (2E)-decenoyl-CoA + H2O2 | peroxisome | 1.3.3.6 | ACOX3 or ACOX1 | 17603022, 6240978, 7876265
MAR03091 | (2E)-decenoyl-CoA + H2O -> (S)-hydroxydecanoyl-CoA | peroxisome | 4.2.1.17 | HADHA and EHHADH and ECI1 and ECI2 | 8012501, 8188243
MAR03092 | (S)-hydroxydecanoyl-CoA + NAD+ -> 3-oxodecanoyl-CoA + H+ + NADH | peroxisome | 1.1.1.35, 1.1.1.211 | ACAA1 and EHHADH and HSD17B4 | 10231530, 10329704, 1550553, 1651711, 7150615, 8188243, 8687463, 9553139
MAR03093 | 3-oxodecanoyl-CoA + CoA -> acetyl-CoA + octanoyl-CoA | peroxisome | 2.3.1.16 | ACAA1 and MYO5B | 1121274, 1679347, 3194209, 6378901, 8241273
MAR03094 | O2 + octanoyl-CoA -> (2E)-octenoyl-CoA + H2O2 | peroxisome | 1.3.3.6 | ACOX3 or ACOX1 | 13295225, 3597357
MAR03095 | (2E)-octenoyl-CoA + H2O -> (S)-hydroxyoctanoyl-CoA | peroxisome | 4.2.1.17 | HADHA and EHHADH and ECI1 and ECI2 | 8012501, 8188243, 13295248
MAR03096 | (S)-hydroxyoctanoyl-CoA + NAD+ -> 3-oxooctanoyl-CoA + H+ + NADH | peroxisome | 1.1.1.35, 1.1.1.211 | ACAA1 and EHHADH and HSD17B4 | 10231530, 10329704, 1550553, 1651711, 7150615, 8188243, 8687463, 9553139, 8687463
MAR03097 | 3-oxooctanoyl-CoA + CoA -> acetyl-CoA + hexanoyl-CoA | peroxisome | 2.3.1.16 | ACAA1 and MYO5B | 1121274, 1679347, 3194209, 6378901, 8241273, 1550553
MAR03098 | hexanoyl-CoA + O2 -> (2E)-hexenoyl-CoA + H2O2 | peroxisome | 1.3.3.6 | ACOX3 or ACOX1 | 13295225, 3597357
MAR03099 | (2E)-hexenoyl-CoA + H2O -> (S)-hydroxyhexanoyl-CoA | peroxisome | 4.2.1.17 | HADHA and EHHADH and ECI1 and ECI2 | 8012501, 8188243
MAR03100 | (S)-hydroxyhexanoyl-CoA + NAD+ -> 3-oxohexanoyl-CoA + H+ + NADH | peroxisome | 1.1.1.35, 1.1.1.211 | ACAA1 and EHHADH and HSD17B4 | 10231530, 10329704, 1550553, 1651711, 7150615, 8188243, 8687463, 9553139, 8687463
MAR03101 | 3-oxohexanoyl-CoA + CoA -> acetyl-CoA + butyryl-CoA | peroxisome | 2.3.1.16 | ACAA1 and MYO5B | 10806397, 1121274, 1679347, 1735445, 1979337, 2048733, 3194209, 6378901, 8241273, 1550553
MAR03102 | butyryl-CoA + O2 -> crotonyl-CoA + H2O2 | peroxisome | 1.3.3.6 | ACOX3 or ACOX1 | 13295225, 3597357
MAR03103 | crotonyl-CoA + H2O -> (S)-3-hydroxybutyryl-CoA | peroxisome | 4.2.1.17 | HADHA and EHHADH and ECI1 and ECI2 | 1735445, 8012501, 8188243, 13295248
MAR03104 | (S)-3-hydroxybutyryl-CoA + NAD+ -> acetoacetyl-CoA + H+ + NADH | peroxisome | 1.1.1.35, 1.1.1.211 | ACAA1 and EHHADH and HSD17B4 | 10231530, 10329704, 1651711, 1735445, 6773478, 7150615, 8188243, 8687463, 9553139, 8687463, 10231530